Exchange and demand reactions in an organism or community that the file does not name
Subsystem of input (galaxyproject/tools-iuc), a genome-scale metabolic model of an organism or community that the file does not name. It holds 83 reactions.

Boundary reactions, extracellular space, leaves the system: Phosphate; L-Glutamate; L-Lysine; L-Aspartate; L-Arginine; L-Glutamine; Ornithine; L-Histidine; L-Valine; L-Threonine; fe3; L-Malate; Na+; H+; Citrate; D-Glucose; L-Cysteine; NH3; Glycolate; N-Acetyl-D-glucosamine; Acetate; 2-Oxoglutarate; L-Arabinose; Fe2+; Formate; D-Fructose; Fumarate; GLUM; L-Lactate; Maltose; D-Mannose; Succinate; L-Fucose; L-Alanine; L-Asparagine; D-Lactate; L-Serine; Nicotinamide; Benzoate; Itaconate; D-Arabinose; NADP; NAD; mql7; Menaquinone 7; methymenaquinol 7; methylmenaquinone 7; Oxalate; H2O; CO2; O2; 5-Methylthio-D-ribose; Propionate; Urea; (R)-1,2-Propanediol; 1,2-Propanediol; Acetaldehyde; HCN; DMSO; Methyl sulfide; Ethanol; Formaldehyde; D-Glyceraldehyde; H2O2; H2S; H2; indol; Molybdate; Nitrous oxide; NO; Propanal; (CH3)3NO; MTTL; Methane; CO; Methanol; N2; hn; n-Butanol; Acetone; 1,3-Propanediol; Skatole.

Boundary reactions, cytosol, leaves the system: p-Cresol.